One subsystem of Gut microbiome atlas model msp_0242, a genome-scale metabolic model of Anaerotignum lactatifermentans (metagenomic species pangenome msp_0242): 5 reactions.
The model file names no subsystems; reactions are grouped by the subsystem or pathway that their identifiers have in BiGG, VMH, KEGG or MetaCyc, so a group may be only a fragment of its pathway.

1. Chloroacetaldehyde:NAD+ oxidoreductase, EC 1.2.1.3
   H2O + NAD + 2-Chloroethanal => NADH + 2 H+ + Chloroacetic acid  (cytosol)

2. trans-3-Chloro-2-propene-1-ol:NAD+ oxidoreductase, EC 1.1.1.1
   NAD + trans-3-Chloro-2-propene-1-ol <=> NADH + H+ + 3-Chloroallyl aldehyde  (cytosol)

3. rxn03552, EC 1.2.1.3
   H2O + 3-Chloroallyl aldehyde => 3 H+ + trans-3-Chloroacrylic acid  (cytosol)

4. cis-3-Chloro-2-propene-1-ol:NAD+ oxidoreductase, EC 1.1.1.1
   NAD + cis-3-Chloro-2-propene-1-ol <=> NADH + H+ + cis-3-Chloroallyl aldehyde  (cytosol)

5. rxn06890, EC 1.2.1.3
   H2O + cis-3-Chloroallyl aldehyde => 3 H+ + cis-3-Chloroacrylic acid  (cytosol)

Subsystem: Chloroalkane and chloroalkene degradation